iAN1128_hydrogen (SBGlab/PROMICON): Naphthalene degradation
Organism: an organism or community that the file does not name
3 reactions and 1 gene.
The model file names no subsystems; reactions are grouped by the subsystem or pathway that their identifiers have in BiGG, VMH, KEGG or MetaCyc, so a group may be only a fragment of its pathway.

- NADH + 3-Methylsalicylate + 2 H + Oxygen -> NAD + 2,3-Dihydroxytoluene + CO2 + H2O in the cytosol. salicylate,NADHoxygen oxidoreductase, encoded by RPA3433.
- NADH + 4-Hydroxymethylsalicylate + 2 H + Oxygen -> NAD + 4-Hydroxymethylcatechol + CO2 + H2O in the cytosol. salicylate,NADHoxygen oxidoreductase, encoded by RPA3433.
- NADH + 4-Methylsalicylate + 2 H + Oxygen -> NAD + 4-Methylcatechol + CO2 + H2O in the cytosol. salicylate,NADHoxygen oxidoreductase, encoded by RPA3433.